Psychrobacter_sp__S7_bc06__testmultiplegenomes_RAST_fbamodel_SEED_model (TheMEMOLab/SalmonMicrobialGenomeAtlas_SMGA): Reactions with no subsystem (part 1 of 3)
Organism: Psychrobacter sp.
310 reactions and 212 genes.

1. succinate dehyrdogenase
   FADH2 + Ubiquinone-8 -> FAD + H+ + Ubiquinol-8  (cytosol_0)
   Genes: Psychrobacter_sp._S7_bc06__testmultiplegenomes.RAST.CDS.85 or Psychrobacter_sp._S7_bc06__testmultiplegenomes.RAST.CDS.86

2. lactate oxidation, EC 1.1.2.3
   L-Lactate + Ubiquinone-8 -> Pyruvate + Ubiquinol-8  (cytosol_0)
   Genes: Psychrobacter_sp._S7_bc06__testmultiplegenomes.RAST.CDS.1989 or Psychrobacter_sp._S7_bc06__testmultiplegenomes.RAST.CDS.1296

3. fumarate reductase, EC 1.3.99.1
   Fumarate + 2-Demethylmenaquinol 8 <-> Succinate + 2-Demethylmenaquinone 8  (cytosol_0)
   Genes: Psychrobacter_sp._S7_bc06__testmultiplegenomes.RAST.CDS.86 and Psychrobacter_sp._S7_bc06__testmultiplegenomes.RAST.CDS.85

4. fumarate reductase, EC 1.3.99.1
   Fumarate + Menaquinol 8 <-> Succinate + Menaquinone 8  (cytosol_0)
   Genes: Psychrobacter_sp._S7_bc06__testmultiplegenomes.RAST.CDS.86 and Psychrobacter_sp._S7_bc06__testmultiplegenomes.RAST.CDS.85

5. glycerol-3-phosphate dehydrogenase (menaquinone-8), EC 1.1.99.5
   Glycerol-3-phosphate + Menaquinone 8 -> Glycerone-phosphate + Menaquinol 8  (cytosol_0)
   Genes: Psychrobacter_sp._S7_bc06__testmultiplegenomes.RAST.CDS.2709

6. Glycerone phosphate phosphohydrolase (alkaline optimum), EC 3.1.3.1, 3.1.3.2
   H2O + Glycerone-phosphate -> Phosphate + Glycerone  (cytosol_0)
   Genes: Psychrobacter_sp._S7_bc06__testmultiplegenomes.RAST.CDS.2660

7. L-Lactate dehydrogenase (menaquinone), EC 1.1.2.3
   L-Lactate + Menaquinone 8 -> Pyruvate + Menaquinol 8  (cytosol_0)
   Genes: Psychrobacter_sp._S7_bc06__testmultiplegenomes.RAST.CDS.1989 or Psychrobacter_sp._S7_bc06__testmultiplegenomes.RAST.CDS.1296

8. dihydroorotic acid (menaquinone-8), EC 1.3.3.1
   S-Dihydroorotate + Menaquinone 8 -> Orotate + Menaquinol 8  (cytosol_0)
   Genes: Psychrobacter_sp._S7_bc06__testmultiplegenomes.RAST.CDS.1061

9. GramNegativeBiomass auto biomass
   0.0137788 dGTP + 0.0182649 TTP + 0.00280616 Putrescine + 0.00280616 Mg + 0.00280616 Sulfate + 0.00280616 Calomide + DNA replication + 0.120677 L-Tyrosine + 0.219088 L-Glutamate + 0.50987 Glycine + 0.00280616 Riboflavin + 0.00280616 NAD + Protein biosynthesis + 0.00280616 ACP + 35.5403 H2O + 0.00280616 Ubiquinone-8 + 0.00280616 Tetrahydrofolate + 0.285438 L-Lysine + 0.0137788 dCTP + 0.00280616 UDP-N-acetylglucosamine + 0.00280616 Co2+ + 0.427934 L-Alanine + 0.00280616 10-Formyltetrahydrofolate + 0.0311453 Phosphatidylglycerol dioctadecanoyl + 0.135407 GTP + 0.00280616 FMN + 0.184355 L-Proline + 0.241799 L-Isoleucine + 0.375389 L-Leucine + 0.00280616 Fe2+ + 0.00280616 Siroheme + 0.00280616 Cu2+ + 0.00280616 BIOT + RNA transcription + 0.00280616 5-Methyltetrahydrofolate + 0.00280616 FAD + 0.00280616 GSH + 0.154519 L-Phenylalanine + 0.00280616 NADP + 0.00280616 fe3 + 0.00280616 Menaquinone 8 + 0.0792636 L-Histidine + 0.0311453 Stearoylcardiolipin (B. subtilis) + 0.219088 L-Glutamine + 0.127801 L-Methionine + 0.00280616 CoA + 0.0250106 core oligosaccharide lipid A + 0.352233 L-Valine + 0.00280616 Ca2+ + 0.179456 L-Serine + 0.00280616 TPP + 0.0472019 L-Tryptophan + 0.0841036 CTP + 0.0311453 phosphatidylethanolamine dioctadecanoyl + 0.00280616 Pyridoxal phosphate + 0.0182649 dATP + 0.00280616 Cl- + 0.0908319 UTP + 0.211073 L-Threonine + 0.0250106 Bactoprenyl diphosphate + 0.00280616 S-Adenosyl-L-methionine + 0.00280616 K+ + 0.0761465 L-Cysteine + 0.200831 L-Aspartate + 0.00280616 Spermidine + 0.00280616 Heme + 40.1102 ATP + 0.0250106 Peptidoglycan polymer (n subunits) + 0.200831 L-Asparagine + 0.00280616 Mn2+ + 0.00280616 2-Demethylmenaquinone 8 + 0.00280616 Zn2+ + 0.246697 L-Arginine -> Biomass + 39.9972 Phosphate + 0.0250106 Peptidoglycan polymer (n-1 subunits) + 40 ADP + 0.00280616 Cobinamide + 0.484605 PPi + 40 H+ + 0.00280616 apo-ACP + 0.00280616 Dimethylbenzimidazole  (cytosol_0)

10. Peptidoglycan subunit synthesis
   Undecaprenyl-diphospho-N-acetylmuramoyl--N-acetylglucosamine-L-ala-D-glu-meso-2-6-diaminopimeloyl-D-ala-D-ala + Peptidoglycan polymer (n-1 subunits) <-> Bactoprenyl diphosphate + Peptidoglycan polymer (n subunits)  (cytosol_0)
   Genes: Psychrobacter_sp._S7_bc06__testmultiplegenomes.RAST.CDS.844 or Psychrobacter_sp._S7_bc06__testmultiplegenomes.RAST.CDS.2337

11. S-adenosylmethione:2-demethylmenaquinone methyltransferase
   S-Adenosyl-L-methionine + 2-Demethylmenaquinone 8 -> H+ + Menaquinone 8 + S-Adenosyl-homocysteine  (cytosol_0)
   Genes: unknown gene

12. D glucose 6 phosphate aldose ketose isomerase, EC 5.3.1.9
   D-glucose-6-phosphate <-> D-fructose-6-phosphate  (cytosol_0)
   Genes: Psychrobacter_sp._S7_bc06__testmultiplegenomes.RAST.CDS.107

13. 3-Hydroxy-2-methylpropanoate:NAD+ oxidoreductase, EC 1.1.1.31
   NAD + 3-Hydroxyisobutyrate <-> NADH + H+ + 3-Oxo-2-methylpropanoate  (cytosol_0)
   Genes: (Psychrobacter_sp._S7_bc06__testmultiplegenomes.RAST.CDS.1581 or Psychrobacter_sp._S7_bc06__testmultiplegenomes.RAST.CDS.2393) or Psychrobacter_sp._S7_bc06__testmultiplegenomes.RAST.CDS.1470

14. 2-Methyl-3-oxopropanoate:NAD+ oxidoreductase (CoA-propanoylating), EC 1.2.1.27
   NAD + CoA + 3-Oxo-2-methylpropanoate <-> NADH + CO2 + Propionyl-CoA  (cytosol_0)
   Genes: Psychrobacter_sp._S7_bc06__testmultiplegenomes.RAST.CDS.1474

15. Dihydrolipoamide:NAD+ oxidoreductase, EC 1.8.1.4
   NAD + Dihydrolipoamide <-> NADH + H+ + Lipoamide  (cytosol_0)
   Genes: Psychrobacter_sp._S7_bc06__testmultiplegenomes.RAST.CDS.92 or Psychrobacter_sp._S7_bc06__testmultiplegenomes.RAST.CDS.1706

16. protein dithiol NADP plus oxidoreductase, EC 1.8.1.8
   NADP + Protein dithiol <-> NADPH + H+ + Protein disulfide  (cytosol_0)
   Genes: Psychrobacter_sp._S7_bc06__testmultiplegenomes.RAST.CDS.281 or Psychrobacter_sp._S7_bc06__testmultiplegenomes.RAST.CDS.280

17. Ferredoxin:NADP+ oxidoreductase, EC 1.18.1.2
   NADP + H+ + Reducedferredoxin -> NADPH + Oxidizedferredoxin  (cytosol_0)
   Genes: Psychrobacter_sp._S7_bc06__testmultiplegenomes.RAST.CDS.674 or Psychrobacter_sp._S7_bc06__testmultiplegenomes.RAST.CDS.941

18. hydrogen ferredoxin oxidoreductase, EC 1.12.7.2, 1.12.99.-
   2 H+ + 2 Reducedferredoxin <-> 2 Oxidizedferredoxin + H2  (cytosol_0)
   Genes: Psychrobacter_sp._S7_bc06__testmultiplegenomes.RAST.CDS.326 or Psychrobacter_sp._S7_bc06__testmultiplegenomes.RAST.CDS.1633 or Psychrobacter_sp._S7_bc06__testmultiplegenomes.RAST.CDS.1632

19. FACOAL160(ISO), EC 6.2.1.3
   ATP + CoA + fa6 -> PPi + AMP + fa6coa  (cytosol_0)
   Genes: Psychrobacter_sp._S7_bc06__testmultiplegenomes.RAST.CDS.2314 or Psychrobacter_sp._S7_bc06__testmultiplegenomes.RAST.CDS.1579 or Psychrobacter_sp._S7_bc06__testmultiplegenomes.RAST.CDS.1174 or Psychrobacter_sp._S7_bc06__testmultiplegenomes.RAST.CDS.167 or Psychrobacter_sp._S7_bc06__testmultiplegenomes.RAST.CDS.1175 or Psychrobacter_sp._S7_bc06__testmultiplegenomes.RAST.CDS.2315

20. isohexadecanoyl-glycerol-3-phosphate O-acyltransferase, EC 2.3.1.15
   Glycerol-3-phosphate + fa6coa -> CoA + 1-isohexadecanoyl-sn-glycerol 3-phosphate  (cytosol_0)
   Genes: Psychrobacter_sp._S7_bc06__testmultiplegenomes.RAST.CDS.135

21. Acyl carrier protein acetyltransferase
   CoA + Myristoyl-ACP <-> Myristoyl-CoA + ACP  (cytosol_0)
   Genes: Psychrobacter_sp._S7_bc06__testmultiplegenomes.RAST.CDS.587

22. myristoyl CoA hydrolase, EC 3.1.2.2
   H2O + Myristoyl-CoA -> CoA + H+ + Myristic acid  (cytosol_0)
   Genes: Psychrobacter_sp._S7_bc06__testmultiplegenomes.RAST.CDS.2463

23. Lysophospholipase L2 (2-acylglycerophosphoethanolamine, n-C14:0), EC 3.1.1.5
   H2O + 2-Acyl-sn-glycero-3-phosphoethanolamine tetradecanoyl <-> H+ + Glycerophosphoethanolamine + Myristic acid  (cytosol_0)
   Genes: Psychrobacter_sp._S7_bc06__testmultiplegenomes.RAST.CDS.1741 or Psychrobacter_sp._S7_bc06__testmultiplegenomes.RAST.CDS.757

24. Lysophospholipase L1 (2-acylglycerophosphoethanolamine, n-C16:1) (periplasm), EC 3.1.1.5
   H2O + 1-Acyl-sn-glycero-3-phosphoethanolamine hexadec-9-enoyl <-> H+ + Glycerophosphoethanolamine + hexadecenoate  (cytosol_0)
   Genes: Psychrobacter_sp._S7_bc06__testmultiplegenomes.RAST.CDS.757 or Psychrobacter_sp._S7_bc06__testmultiplegenomes.RAST.CDS.1741

25. Lysophospholipase L2 (2-acylglycerophosphoethanolamine, n-C12:0), EC 3.1.1.5
   H2O + 2-Acyl-sn-glycero-3-phosphoethanolamine dodecanoyl <-> H+ + Glycerophosphoethanolamine + ddca  (cytosol_0)
   Genes: Psychrobacter_sp._S7_bc06__testmultiplegenomes.RAST.CDS.1741 or Psychrobacter_sp._S7_bc06__testmultiplegenomes.RAST.CDS.757

26. Lysophospholipase L2 (2-acylglycerophosphoethanolamine, n-C16:0), EC 3.1.1.5
   H2O + 2-Acyl-sn-glycero-3-phosphoethanolamine (n-C16:0) <-> H+ + Palmitate + Glycerophosphoethanolamine  (cytosol_0)
   Genes: Psychrobacter_sp._S7_bc06__testmultiplegenomes.RAST.CDS.757 or Psychrobacter_sp._S7_bc06__testmultiplegenomes.RAST.CDS.1741

27. Lysophospholipase L1 (2-acylglycerophosphotidate, n-C16:0) (periplasm), EC 3.1.1.5
   H2O + 1-hexadecanoyl-sn-glycerol 3-phosphate <-> 2 H+ + Glycerol-3-phosphate + Palmitate  (cytosol_0)
   Genes: Psychrobacter_sp._S7_bc06__testmultiplegenomes.RAST.CDS.1741 or Psychrobacter_sp._S7_bc06__testmultiplegenomes.RAST.CDS.757

28. isopentadecanoyl-CDPdiacylglycerol:sn-glycerol-3-phosphate 3-phosphatidyltransferase, EC 2.7.8.5
   Glycerol-3-phosphate + CDP-1,2-diisopentadecanoylglycerol <-> CMP + Diisopentadecanoylphosphatidylglycerophosphate  (cytosol_0)
   Genes: Psychrobacter_sp._S7_bc06__testmultiplegenomes.RAST.CDS.215

29. isopentadecanoyl-Phosphatidylglycerophosphate phosphohydrolase, EC 3.1.3.27
   H2O + Diisopentadecanoylphosphatidylglycerophosphate -> Phosphate + H+ + Diisopentadecanoylphosphatidylglycerol  (cytosol_0)
   Genes: Psychrobacter_sp._S7_bc06__testmultiplegenomes.RAST.CDS.2595

30. anteisopentadecanoyl-glycerol-3-phosphate O-acyltransferase, EC 2.3.1.15
   Glycerol-3-phosphate + fa4coa -> CoA + 1-anteisopentadecanoyl-sn-glycerol 3-phosphate  (cytosol_0)
   Genes: Psychrobacter_sp._S7_bc06__testmultiplegenomes.RAST.CDS.135

31. isoheptadecanoyl-glycerol-3-phosphate O-acyltransferase, EC 2.3.1.15
   Glycerol-3-phosphate + fa11coa -> CoA + 1-isoheptadecanoyl-sn-glycerol 3-phosphate  (cytosol_0)
   Genes: Psychrobacter_sp._S7_bc06__testmultiplegenomes.RAST.CDS.135

32. Lysophospholipase L2 (2-acylglycerophosphotidate, n-C12:0), EC 3.1.1.5
   H2O + 2-dodecanoyl-sn-glycerol 3-phosphate <-> 2 H+ + Glycerol-3-phosphate + ddca  (cytosol_0)
   Genes: Psychrobacter_sp._S7_bc06__testmultiplegenomes.RAST.CDS.757 or Psychrobacter_sp._S7_bc06__testmultiplegenomes.RAST.CDS.1741

33. Lysophospholipase L1 (2-acylglycerophosphotidate, n-C12:0) (periplasm), EC 3.1.1.5
   H2O + 1-dodecanoyl-sn-glycerol 3-phosphate <-> H+ + Glycerol-3-phosphate + ddca  (cytosol_0)
   Genes: Psychrobacter_sp._S7_bc06__testmultiplegenomes.RAST.CDS.757 or Psychrobacter_sp._S7_bc06__testmultiplegenomes.RAST.CDS.1741

34. Lysophospholipase L2 (2-acylglycerophosphotidate, n-C18:1), EC 3.1.1.5
   H2O + 2-octadec-11-enoyl-sn-glycerol 3-phosphate <-> 2 H+ + Glycerol-3-phosphate + octadecenoate  (cytosol_0)
   Genes: Psychrobacter_sp._S7_bc06__testmultiplegenomes.RAST.CDS.1741 or Psychrobacter_sp._S7_bc06__testmultiplegenomes.RAST.CDS.757

35. Lysophospholipase L1 (2-acylglycerophosphotidate, n-C18:1) (periplasm), EC 3.1.1.5
   H2O + 1-octadec-11-enoyl-sn-glycerol 3-phosphate <-> 2 H+ + Glycerol-3-phosphate + octadecenoate  (cytosol_0)
   Genes: Psychrobacter_sp._S7_bc06__testmultiplegenomes.RAST.CDS.1741 or Psychrobacter_sp._S7_bc06__testmultiplegenomes.RAST.CDS.757

36. anteisopentadecanoyl-CDPdiacylglycerol:sn-glycerol-3-phosphate 3-phosphatidyltransferase, EC 2.7.8.5
   Glycerol-3-phosphate + CDP-1,2-dianteisopentadecanoylglycerol <-> CMP + Dianteisopentadecanoylphosphatidylglycerophosphate  (cytosol_0)
   Genes: Psychrobacter_sp._S7_bc06__testmultiplegenomes.RAST.CDS.215

37. anteisopentadecanoyl-Phosphatidylglycerophosphate phosphohydrolase, EC 3.1.3.27
   H2O + Dianteisopentadecanoylphosphatidylglycerophosphate -> Phosphate + H+ + Dianteisopentadecanoylphosphatidylglycerol  (cytosol_0)
   Genes: Psychrobacter_sp._S7_bc06__testmultiplegenomes.RAST.CDS.2595

38. glycerol-3-phosphate acyltransferase (C18:0), EC 2.3.1.15
   H+ + Glycerol-3-phosphate + Octadecanoyl-ACP -> ACP + 1-octadecanoyl-sn-glycerol 3-phosphate  (cytosol_0)
   Genes: Psychrobacter_sp._S7_bc06__testmultiplegenomes.RAST.CDS.135

39. stearyl-ACP:[acyl-carrier-protein] transferase, EC 2.3.1.3
   CoA + H+ + Octodecanoyl-ACP <-> strcoa + ACP  (cytosol_0)
   Genes: Psychrobacter_sp._S7_bc06__testmultiplegenomes.RAST.CDS.587

40. acyl-[acyl-carrier-protein] synthetase  (n-C16:1), EC 6.2.1.20
   ATP + ACP + hexadecenoate -> PPi + AMP + 2 H+ + Hexadecenoyl-ACP  (cytosol_0)
   Genes: Psychrobacter_sp._S7_bc06__testmultiplegenomes.RAST.CDS.589

41. glycerol-3-phosphate acyltransferase (C16:1), EC 2.3.1.15
   2 H+ + Glycerol-3-phosphate + Hexadecenoyl-ACP -> ACP + 1-hexadec-9-enoyl-sn-glycerol 3-phosphate  (cytosol_0)
   Genes: Psychrobacter_sp._S7_bc06__testmultiplegenomes.RAST.CDS.135

42. laurate acyl carrier protein ligase, EC 6.2.1.20
   ATP + ddca + ACP -> PPi + AMP + H+ + Dodecanoyl-ACP  (cytosol_0)
   Genes: Psychrobacter_sp._S7_bc06__testmultiplegenomes.RAST.CDS.589

43. glycerol-3-phosphate acyltransferase (C12:0), EC 2.3.1.15
   Glycerol-3-phosphate + Dodecanoyl-ACP -> ACP + 1-dodecanoyl-sn-glycerol 3-phosphate  (cytosol_0)
   Genes: Psychrobacter_sp._S7_bc06__testmultiplegenomes.RAST.CDS.135 or Psychrobacter_sp._S7_bc06__testmultiplegenomes.RAST.CDS.589

44. acyl-[acyl-carrier-protein] synthetase  (n-C14:1), EC 6.2.1.20
   ATP + ACP + tetradecenoate -> PPi + AMP + 2 H+ + Tetradecenoyl-ACP  (cytosol_0)
   Genes: Psychrobacter_sp._S7_bc06__testmultiplegenomes.RAST.CDS.589

45. glycerol-3-phosphate acyltransferase (C14:1), EC 2.3.1.15
   2 H+ + Glycerol-3-phosphate + Tetradecenoyl-ACP -> ACP + 1-tetradec-7-enoyl-sn-glycerol 3-phosphate  (cytosol_0)
   Genes: Psychrobacter_sp._S7_bc06__testmultiplegenomes.RAST.CDS.135 or Psychrobacter_sp._S7_bc06__testmultiplegenomes.RAST.CDS.589

46. Lysophospholipase L1 (2-acylglycerophosphotidate, n-C14:1) (periplasm), EC 3.1.1.5
   H2O + 1-tetradec-7-enoyl-sn-glycerol 3-phosphate -> 2 H+ + Glycerol-3-phosphate + tetradecenoate  (cytosol_0)
   Genes: Psychrobacter_sp._S7_bc06__testmultiplegenomes.RAST.CDS.757 or Psychrobacter_sp._S7_bc06__testmultiplegenomes.RAST.CDS.1741

47. Phosphatidylglycerol synthase (n-C16:0), EC 2.7.8.5
   Glycerol-3-phosphate + CDP-1,2-dihexadecanoylglycerol <-> CMP + Phosphatidylglycerophosphate dihexadecanoyl  (cytosol_0)
   Genes: Psychrobacter_sp._S7_bc06__testmultiplegenomes.RAST.CDS.215

48. phosphatidylglycerol phosphate phosphatase (n-C16:0), EC 3.1.3.27
   H2O + Phosphatidylglycerophosphate dihexadecanoyl -> Phosphate + H+ + Phosphatidylglycerol dihexadecanoyl  (cytosol_0)
   Genes: Psychrobacter_sp._S7_bc06__testmultiplegenomes.RAST.CDS.2595

49. apolipoprotein N-acyltransferase (phosphatidylglycerol, periplasm)
   applipoprotein + Phosphatidylglycerol dihexadecanoyl <-> H+ + Lipoprotein + 2-Acyl-sn-glycero-3-phosphoglycerol hexadecanoyl  (cytosol_0)
   Genes: Psychrobacter_sp._S7_bc06__testmultiplegenomes.RAST.CDS.2447 or Psychrobacter_sp._S7_bc06__testmultiplegenomes.RAST.CDS.2767

50. apolipoprotein N-acyltransferase (phosphatidylethanolamine, periplasm)
   applipoprotein + phosphatidylethanolamine dihexadecanoyl <-> H+ + Lipoprotein + 2-Acyl-sn-glycero-3-phosphoethanolamine (n-C16:0)  (cytosol_0)
   Genes: Psychrobacter_sp._S7_bc06__testmultiplegenomes.RAST.CDS.2767 or Psychrobacter_sp._S7_bc06__testmultiplegenomes.RAST.CDS.2447

51. Lysophospholipase L2 (2-acylglycerophosphoglycerol, n-C16:0), EC 3.1.1.5
   H2O + 2-Acyl-sn-glycero-3-phosphoglycerol hexadecanoyl <-> H+ + Palmitate + Glycerophosphoglycerol  (cytosol_0)
   Genes: Psychrobacter_sp._S7_bc06__testmultiplegenomes.RAST.CDS.757 or Psychrobacter_sp._S7_bc06__testmultiplegenomes.RAST.CDS.1741

52. Lysophospholipase L2 (2-acylglycerophosphotidate, n-C16:0), EC 3.1.1.5
   H2O + 2-hexadecanoyl-sn-glycerol 3-phosphate <-> 2 H+ + Glycerol-3-phosphate + Palmitate  (cytosol_0)
   Genes: Psychrobacter_sp._S7_bc06__testmultiplegenomes.RAST.CDS.757 or Psychrobacter_sp._S7_bc06__testmultiplegenomes.RAST.CDS.1741

53. Phosphatidylglycerol synthase (n-C18:1), EC 2.7.8.5
   Glycerol-3-phosphate + CDP-1,2-dioctadec-11-enoylglycerol <-> CMP + Phosphatidylglycerophosphate dioctadec-11-enoyl  (cytosol_0)
   Genes: Psychrobacter_sp._S7_bc06__testmultiplegenomes.RAST.CDS.215

54. phosphatidylglycerol phosphate phosphatase (n-C18:1), EC 3.1.3.27
   H2O + Phosphatidylglycerophosphate dioctadec-11-enoyl -> Phosphate + H+ + Phosphatidylglycerol dioctadec-11-enoyl  (cytosol_0)
   Genes: Psychrobacter_sp._S7_bc06__testmultiplegenomes.RAST.CDS.2595

55. Lysophospholipase L2 (2-acylglycerophosphotidate, n-C18:0), EC 3.1.1.5
   H2O + 2-octadecanoyl-sn-glycerol 3-phosphate <-> 2 H+ + Glycerol-3-phosphate + ocdca  (cytosol_0)
   Genes: Psychrobacter_sp._S7_bc06__testmultiplegenomes.RAST.CDS.757 or Psychrobacter_sp._S7_bc06__testmultiplegenomes.RAST.CDS.1741

56. isopentadecanoyl-glycerol-3-phosphate O-acyltransferase, EC 2.3.1.15
   Glycerol-3-phosphate + fa3coa -> CoA + 1-isopentadecanoyl-sn-glycerol 3-phosphate  (cytosol_0)
   Genes: Psychrobacter_sp._S7_bc06__testmultiplegenomes.RAST.CDS.135

57. Lysophospholipase L1 (2-acylglycerophosphotidate, n-C18:0) (periplasm), EC 3.1.1.5
   H2O + 1-octadecanoyl-sn-glycerol 3-phosphate <-> H+ + Glycerol-3-phosphate + ocdca  (cytosol_0)
   Genes: Psychrobacter_sp._S7_bc06__testmultiplegenomes.RAST.CDS.757 or Psychrobacter_sp._S7_bc06__testmultiplegenomes.RAST.CDS.1741

58. isohexadecanoyl-CDPdiacylglycerol:sn-glycerol-3-phosphate 3-phosphatidyltransferase, EC 2.7.8.5
   Glycerol-3-phosphate + CDP-1,2-diisohexadecanoylglycerol <-> CMP + Diisohexadecanoylphosphatidylglycerophosphate  (cytosol_0)
   Genes: Psychrobacter_sp._S7_bc06__testmultiplegenomes.RAST.CDS.215

59. isohexadecanoyl-Phosphatidylglycerophosphate phosphohydrolase, EC 3.1.3.27
   H2O + Diisohexadecanoylphosphatidylglycerophosphate -> Phosphate + H+ + Diisohexadecanoylphosphatidylglycerol  (cytosol_0)
   Genes: Psychrobacter_sp._S7_bc06__testmultiplegenomes.RAST.CDS.2595

60. Lysophospholipase L2 (2-acylglycerophosphotidate, n-C16:1), EC 3.1.1.5
   H2O + 2-hexadec-9-enoyl-sn-glycerol 3-phosphate <-> 2 H+ + Glycerol-3-phosphate + hexadecenoate  (cytosol_0)
   Genes: Psychrobacter_sp._S7_bc06__testmultiplegenomes.RAST.CDS.757 or Psychrobacter_sp._S7_bc06__testmultiplegenomes.RAST.CDS.1741

61. Phosphatidylglycerol synthase (n-C18:0), EC 2.7.8.5
   Glycerol-3-phosphate + CDP-1,2-dioctadecanoylglycerol <-> CMP + Phosphatidylglycerophosphate dioctadecanoyl  (cytosol_0)
   Genes: Psychrobacter_sp._S7_bc06__testmultiplegenomes.RAST.CDS.215

62. phosphatidylglycerol phosphate phosphatase (n-C18:0), EC 3.1.3.27
   H2O + Phosphatidylglycerophosphate dioctadecanoyl -> Phosphate + H+ + Phosphatidylglycerol dioctadecanoyl  (cytosol_0)
   Genes: Psychrobacter_sp._S7_bc06__testmultiplegenomes.RAST.CDS.2595

63. stearoyl-cardiolipin synthase
   2 Phosphatidylglycerol dioctadecanoyl -> Stearoylcardiolipin (B. subtilis) + Glycerol  (cytosol_0)
   Genes: unknown gene

64. glycerol-3-phosphate acyltransferase (C14:0), EC 2.3.1.15
   Glycerol-3-phosphate + Myristoyl-ACP -> ACP + 1-tetradecanoyl-sn-glycerol 3-phosphate  (cytosol_0)
   Genes: Psychrobacter_sp._S7_bc06__testmultiplegenomes.RAST.CDS.135

65. 1-tetradecanoyl-sn-glycerol 3-phosphate O-acyltransferase (n-C14:0), EC 2.3.1.51
   H+ + Myristoyl-ACP + 1-tetradecanoyl-sn-glycerol 3-phosphate -> ACP + 1,2-ditetradecanoyl-sn-glycerol 3-phosphate  (cytosol_0)
   Genes: Psychrobacter_sp._S7_bc06__testmultiplegenomes.RAST.CDS.441

66. CDP-diacylglycerol synthetase (n-C14:0), EC 2.7.7.41
   CTP + 1,2-ditetradecanoyl-sn-glycerol 3-phosphate -> PPi + H+ + CDP-1,2-ditetradecanoylglycerol  (cytosol_0)
   Genes: Psychrobacter_sp._S7_bc06__testmultiplegenomes.RAST.CDS.773 or Psychrobacter_sp._S7_bc06__testmultiplegenomes.RAST.CDS.691

67. Phosphatidylserine syntase (n-C14:0), EC 2.7.8.8
   L-Serine + CDP-1,2-ditetradecanoylglycerol -> CMP + 2 H+ + phosphatidylserine ditetradecanoyl  (cytosol_0)
   Genes: Psychrobacter_sp._S7_bc06__testmultiplegenomes.RAST.CDS.634

68. Phosphatidylserine decarboxylase (n-C14:0), EC 4.1.1.65
   2 H+ + phosphatidylserine ditetradecanoyl -> CO2 + phosphatidylethanolamine ditetradecanoyl  (cytosol_0)
   Genes: Psychrobacter_sp._S7_bc06__testmultiplegenomes.RAST.CDS.2386

69. Phosphatidylglycerol synthase (n-C14:0), EC 2.7.8.5
   Glycerol-3-phosphate + CDP-1,2-ditetradecanoylglycerol <-> CMP + Phosphatidylglycerophosphate ditetradecanoyl  (cytosol_0)
   Genes: Psychrobacter_sp._S7_bc06__testmultiplegenomes.RAST.CDS.215

70. phosphatidylglycerol phosphate phosphatase (n-C14:0), EC 3.1.3.27
   H2O + Phosphatidylglycerophosphate ditetradecanoyl -> Phosphate + H+ + Phosphatidylglycerol ditetradecanoyl  (cytosol_0)
   Genes: Psychrobacter_sp._S7_bc06__testmultiplegenomes.RAST.CDS.2595

71. Lysophospholipase L1 (2-acylglycerophosphotidate, n-C14:0) (periplasm), EC 3.1.1.5
   H2O + 1-tetradecanoyl-sn-glycerol 3-phosphate <-> H+ + Glycerol-3-phosphate + Myristic acid  (cytosol_0)
   Genes: Psychrobacter_sp._S7_bc06__testmultiplegenomes.RAST.CDS.1741 or Psychrobacter_sp._S7_bc06__testmultiplegenomes.RAST.CDS.757

72. isotetradecanoyl-glycerol-3-phosphate O-acyltransferase, EC 2.3.1.15
   Glycerol-3-phosphate + fa1coa -> CoA + 1-isotetradecanoyl-sn-glycerol 3-phosphate  (cytosol_0)
   Genes: Psychrobacter_sp._S7_bc06__testmultiplegenomes.RAST.CDS.135

73. myristoyl-glycerol-3-phosphate O-acyltransferase, EC 2.3.1.15
   Glycerol-3-phosphate + Myristoyl-CoA -> CoA + 1-tetradecanoyl-sn-glycerol 3-phosphate  (cytosol_0)
   Genes: Psychrobacter_sp._S7_bc06__testmultiplegenomes.RAST.CDS.135

74. glycerol-3-phosphate acyltransferase (C18:1), EC 2.3.1.15
   2 H+ + Glycerol-3-phosphate + Octadecenoyl-ACP -> ACP + 1-octadec-11-enoyl-sn-glycerol 3-phosphate  (cytosol_0)
   Genes: Psychrobacter_sp._S7_bc06__testmultiplegenomes.RAST.CDS.135

75. 1-octadec-7-enoyl-sn-glycerol 3-phosphate O-acyltransferase (n-C18:1), EC 2.3.1.51
   H+ + Octadecenoyl-ACP + 1-octadec-11-enoyl-sn-glycerol 3-phosphate -> ACP + 1,2-dioctadec-11-enoyl-sn-glycerol 3-phosphate  (cytosol_0)
   Genes: Psychrobacter_sp._S7_bc06__testmultiplegenomes.RAST.CDS.441

76. diacylglycerol kinase (n-C18:1), EC 2.7.1.107
   ATP + 1,2-Diacyl-sn-glycerol dioctadec-11-enoyl <-> ADP + 1,2-dioctadec-11-enoyl-sn-glycerol 3-phosphate  (cytosol_0)
   Genes: Psychrobacter_sp._S7_bc06__testmultiplegenomes.RAST.CDS.1911

77. CDP-diacylglycerol synthetase (n-C18:1), EC 2.7.7.41
   CTP + 1,2-dioctadec-11-enoyl-sn-glycerol 3-phosphate -> PPi + H+ + CDP-1,2-dioctadec-11-enoylglycerol  (cytosol_0)
   Genes: Psychrobacter_sp._S7_bc06__testmultiplegenomes.RAST.CDS.773 or Psychrobacter_sp._S7_bc06__testmultiplegenomes.RAST.CDS.691

78. Phosphatidylserine syntase (n-C18:1), EC 2.7.8.8
   L-Serine + CDP-1,2-dioctadec-11-enoylglycerol -> CMP + 2 H+ + phosphatidylserine dioctadec-11-enoyl  (cytosol_0)
   Genes: Psychrobacter_sp._S7_bc06__testmultiplegenomes.RAST.CDS.634

79. Phosphatidylserine decarboxylase (n-C18:1), EC 4.1.1.65
   2 H+ + phosphatidylserine dioctadec-11-enoyl -> CO2 + phosphatidylethanolamine dioctadec-11-enoyl  (cytosol_0)
   Genes: Psychrobacter_sp._S7_bc06__testmultiplegenomes.RAST.CDS.2386

80. Phosphatidylglycerol synthase (n-C14:1), EC 2.7.8.5
   Glycerol-3-phosphate + CDP-1,2-ditetradec-7-enoylglycerol <-> CMP + Phosphatidylglycerophosphate ditetradec-7-enoyl  (cytosol_0)
   Genes: Psychrobacter_sp._S7_bc06__testmultiplegenomes.RAST.CDS.215

81. phosphatidylglycerol phosphate phosphatase (n-C14:1), EC 3.1.3.27
   H2O + Phosphatidylglycerophosphate ditetradec-7-enoyl -> Phosphate + H+ + Phosphatidylglycerol ditetradec-7-enoyl  (cytosol_0)
   Genes: Psychrobacter_sp._S7_bc06__testmultiplegenomes.RAST.CDS.2595

82. Lysophospholipase L2 (2-acylglycerophosphotidate, n-C14:0), EC 3.1.1.5
   H2O + 2-tetradecanoyl-sn-glycerol 3-phosphate <-> 2 H+ + Glycerol-3-phosphate + Myristic acid  (cytosol_0)
   Genes: Psychrobacter_sp._S7_bc06__testmultiplegenomes.RAST.CDS.1741 or Psychrobacter_sp._S7_bc06__testmultiplegenomes.RAST.CDS.757

83. Glycerophosphodiester phosphodiesterase (Glycerophosphoserine), EC 3.1.4.46
   H2O + Glycerophosphoserine <-> L-Serine + H+ + Glycerol-3-phosphate  (cytosol_0)
   Genes: Psychrobacter_sp._S7_bc06__testmultiplegenomes.RAST.CDS.1505

84. isohexadecanoyl-CDPdiacylglycerol-serine O-phosphatidyltransferase, EC 2.7.8.8
   L-Serine + CDP-1,2-diisohexadecanoylglycerol -> CMP + 2 H+ + Diisohexadecanoylphosphatidylserine  (cytosol_0)
   Genes: Psychrobacter_sp._S7_bc06__testmultiplegenomes.RAST.CDS.634

85. isohexadecanoyl-phosphatidylserine decarboxylase, EC 4.1.1.65
   2 H+ + Diisohexadecanoylphosphatidylserine -> CO2 + Diisohexadecanoylphosphatidylethanolamine  (cytosol_0)
   Genes: Psychrobacter_sp._S7_bc06__testmultiplegenomes.RAST.CDS.2386

86. isotetradecanoyl-CDPdiacylglycerol-serine O-phosphatidyltransferase, EC 2.7.8.8
   L-Serine + CDP-1,2-diisotetradecanoylglycerol -> CMP + 2 H+ + Diisotetradecanoylphosphatidylserine  (cytosol_0)
   Genes: Psychrobacter_sp._S7_bc06__testmultiplegenomes.RAST.CDS.634

87. isotetradecanoyl-phosphatidylserine decarboxylase, EC 4.1.1.65
   2 H+ + Diisotetradecanoylphosphatidylserine -> CO2 + Diisotetradecanoylphosphatidylethanolamine  (cytosol_0)
   Genes: Psychrobacter_sp._S7_bc06__testmultiplegenomes.RAST.CDS.2386

88. Phosphatidylserine syntase (n-C16:1), EC 2.7.8.8
   L-Serine + CDP-1,2-dihexadec-9-enoylglycerol -> CMP + 2 H+ + phosphatidylserine dihexadec-9-enoyl  (cytosol_0)
   Genes: Psychrobacter_sp._S7_bc06__testmultiplegenomes.RAST.CDS.634

89. Phosphatidylserine decarboxylase (n-C16:1), EC 4.1.1.65
   2 H+ + phosphatidylserine dihexadec-9-enoyl -> CO2 + phosphatidylethanolamine dihexadec-9enoyl  (cytosol_0)
   Genes: Psychrobacter_sp._S7_bc06__testmultiplegenomes.RAST.CDS.2386

90. anteisopentadecanoyl-CDPdiacylglycerol-serine O-phosphatidyltransferase, EC 2.7.8.8
   L-Serine + CDP-1,2-dianteisopentadecanoylglycerol -> CMP + 2 H+ + Dianteisopentadecanoylphosphatidylserine  (cytosol_0)
   Genes: Psychrobacter_sp._S7_bc06__testmultiplegenomes.RAST.CDS.634

91. anteisopentadecanoyl-phosphatidylserine decarboxylase, EC 4.1.1.65
   2 H+ + Dianteisopentadecanoylphosphatidylserine -> CO2 + Dianteisopentadecanoylphosphatidylethanolamine  (cytosol_0)
   Genes: Psychrobacter_sp._S7_bc06__testmultiplegenomes.RAST.CDS.2386

92. anteisoheptadecanoyl-CDPdiacylglycerol-serine O-phosphatidyltransferase, EC 2.7.8.8
   L-Serine + CDP-1,2-dianteisoheptadecanoylglycerol -> CMP + 2 H+ + Dianteisoheptadecanoylphosphatidylserine  (cytosol_0)
   Genes: Psychrobacter_sp._S7_bc06__testmultiplegenomes.RAST.CDS.634

93. anteisoheptadecanoyl-phosphatidylserine decarboxylase, EC 4.1.1.65
   2 H+ + Dianteisoheptadecanoylphosphatidylserine -> CO2 + Dianteisoheptadecanoylphosphatidylethanolamine  (cytosol_0)
   Genes: Psychrobacter_sp._S7_bc06__testmultiplegenomes.RAST.CDS.2386

94. Phosphatidylserine syntase (n-C18:0), EC 2.7.8.8
   L-Serine + CDP-1,2-dioctadecanoylglycerol -> CMP + 2 H+ + phosphatidylserine dioctadecanoyl  (cytosol_0)
   Genes: Psychrobacter_sp._S7_bc06__testmultiplegenomes.RAST.CDS.634

95. Phosphatidylserine decarboxylase (n-C18:0), EC 4.1.1.65
   2 H+ + phosphatidylserine dioctadecanoyl -> CO2 + phosphatidylethanolamine dioctadecanoyl  (cytosol_0)
   Genes: Psychrobacter_sp._S7_bc06__testmultiplegenomes.RAST.CDS.2386

96. Phosphatidylserine syntase (n-C12:0), EC 2.7.8.8
   L-Serine + CDP-1,2-didodecanoylglycerol -> CMP + 2 H+ + phosphatidylserine didodecanoyl  (cytosol_0)
   Genes: Psychrobacter_sp._S7_bc06__testmultiplegenomes.RAST.CDS.634

97. Phosphatidylserine decarboxylase (n-C12:0), EC 4.1.1.65
   2 H+ + phosphatidylserine didodecanoyl -> CO2 + phosphatidylethanolamine didodecanoyl  (cytosol_0)
   Genes: Psychrobacter_sp._S7_bc06__testmultiplegenomes.RAST.CDS.2386

98. isopentadecanoyl-CDPdiacylglycerol-serine O-phosphatidyltransferase, EC 2.7.8.8
   L-Serine + CDP-1,2-diisopentadecanoylglycerol -> CMP + 2 H+ + Diisopentadecanoylphosphatidylserine  (cytosol_0)
   Genes: Psychrobacter_sp._S7_bc06__testmultiplegenomes.RAST.CDS.634

99. isopentadecanoyl-phosphatidylserine decarboxylase, EC 4.1.1.65
   2 H+ + Diisopentadecanoylphosphatidylserine -> CO2 + Diisopentadecanoylphosphatidylethanolamine  (cytosol_0)
   Genes: Psychrobacter_sp._S7_bc06__testmultiplegenomes.RAST.CDS.2386

100. isoheptadecanoyl-CDPdiacylglycerol-serine O-phosphatidyltransferase, EC 2.7.8.8
   L-Serine + CDP-1,2-diisoheptadecanoylglycerol -> CMP + 2 H+ + Diisoheptadecanoylphosphatidylserine  (cytosol_0)
   Genes: Psychrobacter_sp._S7_bc06__testmultiplegenomes.RAST.CDS.634

101. isoheptadecanoyl-phosphatidylserine decarboxylase, EC 4.1.1.65
   2 H+ + Diisoheptadecanoylphosphatidylserine -> CO2 + Diisoheptadecanoylphosphatidylethanolamine  (cytosol_0)
   Genes: Psychrobacter_sp._S7_bc06__testmultiplegenomes.RAST.CDS.2386

102. Phosphatidylserine syntase (n-C14:1), EC 2.7.8.8
   L-Serine + CDP-1,2-ditetradec-7-enoylglycerol -> CMP + 2 H+ + phosphatidylserine ditetradec-7-enoyl  (cytosol_0)
   Genes: Psychrobacter_sp._S7_bc06__testmultiplegenomes.RAST.CDS.634

103. Phosphatidylserine decarboxylase (n-C14:1), EC 4.1.1.65
   2 H+ + phosphatidylserine ditetradec-7-enoyl -> CO2 + phosphatidylethanolamine ditetradec-7-enoyl  (cytosol_0)
   Genes: Psychrobacter_sp._S7_bc06__testmultiplegenomes.RAST.CDS.2386

104. Phosphatidylserine syntase (n-C16:0), EC 2.7.8.8
   L-Serine + CDP-1,2-dihexadecanoylglycerol -> CMP + 2 H+ + phosphatidylserine dihexadecanoyl  (cytosol_0)
   Genes: Psychrobacter_sp._S7_bc06__testmultiplegenomes.RAST.CDS.634

105. Phosphatidylserine decarboxylase (n-C16:0), EC 4.1.1.65
   2 H+ + phosphatidylserine dihexadecanoyl -> CO2 + phosphatidylethanolamine dihexadecanoyl  (cytosol_0)
   Genes: Psychrobacter_sp._S7_bc06__testmultiplegenomes.RAST.CDS.2386

106. anteisoheptadecanoyl-glycerol-3-phosphate O-acyltransferase, EC 2.3.1.15
   Glycerol-3-phosphate + fa12coa -> CoA + 1-anteisoheptadecanoyl-sn-glycerol 3-phosphate  (cytosol_0)
   Genes: Psychrobacter_sp._S7_bc06__testmultiplegenomes.RAST.CDS.135

107. glycerol 3 phosphate acyl coa acyltransferase 16 0, EC 2.3.1.15
   H+ + Glycerol-3-phosphate + Palmitoyl-CoA -> CoA + 1-hexadecanoyl-sn-glycerol 3-phosphate  (cytosol_0)
   Genes: Psychrobacter_sp._S7_bc06__testmultiplegenomes.RAST.CDS.135

108. anteisoheptadecanoyl-CDPdiacylglycerol:sn-glycerol-3-phosphate 3-phosphatidyltransferase, EC 2.7.8.5
   Glycerol-3-phosphate + CDP-1,2-dianteisoheptadecanoylglycerol <-> CMP + Dianteisoheptadecanoylphosphatidylglycerophosphate  (cytosol_0)
   Genes: Psychrobacter_sp._S7_bc06__testmultiplegenomes.RAST.CDS.215

109. anteisoheptadecanoyl-Phosphatidylglycerophosphate phosphohydrolase, EC 3.1.3.27
   H2O + Dianteisoheptadecanoylphosphatidylglycerophosphate -> Phosphate + H+ + Dianteisoheptadecanoylphosphatidylglycerol  (cytosol_0)
   Genes: Psychrobacter_sp._S7_bc06__testmultiplegenomes.RAST.CDS.2595

110. isoheptadecanoyl-CDPdiacylglycerol:sn-glycerol-3-phosphate 3-phosphatidyltransferase, EC 2.7.8.5
   Glycerol-3-phosphate + CDP-1,2-diisoheptadecanoylglycerol <-> CMP + Diisoheptadecanoylphosphatidylglycerophosphate  (cytosol_0)
   Genes: Psychrobacter_sp._S7_bc06__testmultiplegenomes.RAST.CDS.215

111. isoheptadecanoyl-Phosphatidylglycerophosphate phosphohydrolase, EC 3.1.3.27
   H2O + Diisoheptadecanoylphosphatidylglycerophosphate -> Phosphate + H+ + Diisoheptadecanoylphosphatidylglycerol  (cytosol_0)
   Genes: Psychrobacter_sp._S7_bc06__testmultiplegenomes.RAST.CDS.2595